Butanoate metabolism in Enterococcus faecalis Merz192
Subsystem of AGORA2 Enterococcus faecalis Merz192, a genome-scale metabolic model of Enterococcus faecalis Merz192, version 2.01. It holds 3 reactions and 2 genes.

reaction | equation | compartment | EC | gene rule | PMID
ACLDC: acetolactate decarboxylase | (S)-2-Acetolactate + H+ -> (R)-Acetoin + CO2 | cytosol | 4.1.1.5 | WU5_RS12075 | -
ACTNDH: acetoin dehydrogenase complex | (R)-Acetoin + CoA + NAD+ <-> Acetaldehyde + Acetyl-CoA + H+ + NADH | cytosol | 2.3.1.190 | - | -
BUTKr: Butyrate kinase, reversible | ATP + Butyrate <-> ADP + Butanoyl phosphate | cytosol | 2.7.2.7 | WU5_RS13980 | -

Genes: WU5_RS12075, WU5_RS13980